Pathway: Metabolic pathways - Litorivicinus lipolyticus (part 5 of 7)
KEGG pathway llp01100
Organism: Litorivicinus lipolyticus (Prokaryotes > Bacteria > other Gammaproteobacteria > Litorivicinus)
Genes are placed on KEGG's reference pathway by orthology. The organism may not use every step.

[Further reactions]
* 3-Hydroxypropionyl-CoA <=> Propenoyl-CoA. 3-Hydroxypropionyl-CoA <=> Propenoyl-CoA + H2O (R03045, EC 4.2.1.17). Catalysed by 3-hydroxyacyl-CoA dehydrogenase / enoyl-CoA hydratase / 3-hydroxybutyryl-CoA epimerase: GH975_06645; 3-hydroxyacyl-CoA dehydrogenase / enoyl-CoA hydratase / 3-hydroxybutyryl-CoA epimerase / enoyl-CoA isomerase: fadB.
* Propenoyl-CoA <=> Propanoyl-CoA. Propanoyl-CoA + NADP+ <=> Propenoyl-CoA + NADPH + H+ (R00919, EC 1.3.1.-). Catalysed by acrylyl-CoA reductase (NADPH): GH975_09610.
* Acetoacetyl-CoA <=> (R)-3-Hydroxybutanoyl-CoA. (R)-3-Hydroxybutanoyl-CoA + NADP+ <=> Acetoacetyl-CoA + NADPH + H+ (R01977, EC 1.1.1.36). Catalysed by acetoacetyl-CoA reductase: phbB (GH975_07330).
* (2S)-Ethylmalonyl-CoA <=> (2R)-Ethylmalonyl-CoA (R09979, EC 5.1.99.1). Catalysed by methylmalonyl-CoA/ethylmalonyl-CoA epimerase: mce.
* 2-Oxoglutarate <=> L-Glutamate. L-Glutamate + NADP+ + H2O <=> 2-Oxoglutarate + Ammonia + NADPH + H+ (R00248, EC 1.4.1.13). Catalysed by glutamate synthase (NADPH) large chain: gltB (GH975_01630); glutamate synthase (NADPH) small chain: GH975_01635.
* D-Erythrose 4-phosphate + Glycerone phosphate <=> Sedoheptulose 1,7-bisphosphate. Sedoheptulose 1,7-bisphosphate <=> Glycerone phosphate + D-Erythrose 4-phosphate (R01829, EC 4.1.2.13). Catalysed by fructose-bisphosphate aldolase, class II: GH975_01420.
* 5'-Methylthioadenosine <=> S-Methyl-5-thio-D-ribose 1-phosphate. 5'-Methylthioadenosine + Orthophosphate <=> Adenine + S-Methyl-5-thio-D-ribose 1-phosphate (R01402, EC 2.4.2.28). Catalysed by purine-nucleoside/S-methyl-5'-thioadenosine phosphorylase / adenosine deaminase: pgeF.
* trans-Anhydromevalonate 5-phosphate <=> Isopentenyl phosphate. trans-Anhydromevalonate 5-phosphate <=> Isopentenyl phosphate + CO2 (R12895, EC 4.1.1.126). Catalysed by flavin prenyltransferase: GH975_10915.
* 5-Oxopentanoate <=> Glutarate. 5-Oxopentanoate + NAD+ + H2O <=> Glutarate + NADH + H+ (R02401, EC 1.2.1.20). Catalysed by succinate-semialdehyde dehydrogenase / glutarate-semialdehyde dehydrogenase: GH975_00040.
* 2-Phosphoglycolate <=> Glycolate. 2-Phosphoglycolate + H2O <=> Glycolate + Orthophosphate (R01334, EC 3.1.3.18). Catalysed by phosphoglycolate phosphatase: gph (GH975_11225).
* Glycolate + Oxygen <=> Glyoxylate + Hydrogen peroxide (R00475, EC 1.1.3.15). Catalysed by glycolate dehydrogenase FAD-linked subunit: GH975_05965, GH975_08970; glycolate dehydrogenase FAD-binding subunit: glcE (GH975_08965); glycolate dehydrogenase iron-sulfur subunit: glcF (GH975_08960).
* Hydroxypyruvate <=> D-Glycerate. D-Glycerate + NADP+ <=> Hydroxypyruvate + NADPH + H+ (R01392, EC 1.1.1.79, 1.1.1.81). Catalysed by glyoxylate/hydroxypyruvate reductase: GH975_06720.
* Glycine <=> Ammonia. Glycine + Tetrahydrofolate + NAD+ <=> 5,10-Methylenetetrahydrofolate + Ammonia + CO2 + NADH + H+ (R01221, EC 1.4.1.27). Catalysed by dihydrolipoyl dehydrogenase: lpdA; glycine cleavage system H protein: gcvH (GH975_09140).
* Uridine <=> alpha-D-Ribose 1-phosphate. Uridine + Orthophosphate <=> Uracil + alpha-D-Ribose 1-phosphate (R01876, EC 2.4.2.2). Catalysed by purine/pyrimidine-nucleoside phosphorylase: GH975_02495.
* 4-Amino-5-hydroxymethyl-2-methylpyrimidine diphosphate + 2-(2-Carboxy-4-methylthiazol-5-yl)ethyl phosphate <=> Thiamin monophosphate. 4-Amino-5-hydroxymethyl-2-methylpyrimidine diphosphate + 2-(2-Carboxy-4-methylthiazol-5-yl)ethyl phosphate <=> Thiamin monophosphate + Diphosphate + CO2 (R10712, EC 2.5.1.3). Catalysed by thiamine-phosphate pyrophosphorylase: thiE.
* Demethylmenaquinol <=> Menaquinol. Demethylmenaquinol + S-Adenosyl-L-methionine <=> Menaquinol + S-Adenosyl-L-homocysteine (R09736, EC 2.1.1.163). Catalysed by demethylmenaquinone methyltransferase / 2-methoxy-6-polyprenyl-1,4-benzoquinol methylase: ubiE.
* UDP-glucose <=> UDP-glucuronate. UDP-glucose + H2O + 2 NAD+ <=> UDP-glucuronate + 2 NADH + 2 H+ (R00286, EC 1.1.1.22). Catalysed by UDPglucose 6-dehydrogenase: GH975_00330.
* D-Xylulose <=> D-Xylulose 5-phosphate. ATP + D-Xylulose <=> ADP + D-Xylulose 5-phosphate (R01639, EC 2.7.1.17). Catalysed by xylulokinase: xylB (GH975_04650).
* Cob(II)yrinate a,c diamide <=> Adenosyl cobyrinate a,c diamide. 2 ATP + 2 Cob(II)yrinate a,c diamide + [Reduced NADPH---hemoprotein reductase] <=> 2 Triphosphate + 2 Adenosyl cobyrinate a,c diamide + [Oxidized NADPH---hemoprotein reductase] (R12184, EC 2.5.1.17). Catalysed by cob(I)alamin adenosyltransferase: GH975_02835.
* trans-Cinnamate <=> cis-3-(3-Carboxyethenyl)-3,5-cyclohexadiene-1,2-diol. trans-Cinnamate + Oxygen + NADH + H+ <=> cis-3-(3-Carboxyethenyl)-3,5-cyclohexadiene-1,2-diol + NAD+ (R06783, EC 1.14.12.19). Catalysed by 3-phenylpropionate/trans-cinnamate dioxygenase ferredoxin reductase component: GH975_09560; 3-phenylpropionate/trans-cinnamate dioxygenase ferredoxin component: GH975_11705.
* 5-Carboxy-2-pentenoyl-CoA <=> (3S)-3-Hydroxyadipyl-CoA. 5-Carboxy-2-pentenoyl-CoA + H2O <=> (3S)-3-Hydroxyadipyl-CoA (R06942, EC 4.2.1.17). Catalysed by 3-hydroxyacyl-CoA dehydrogenase / enoyl-CoA hydratase / 3-hydroxybutyryl-CoA epimerase: GH975_06645; 3-hydroxyacyl-CoA dehydrogenase / enoyl-CoA hydratase / 3-hydroxybutyryl-CoA epimerase / enoyl-CoA isomerase: fadB.
* (3S)-3-Hydroxyadipyl-CoA <=> 3-Oxoadipyl-CoA. (3S)-3-Hydroxyadipyl-CoA + NAD+ <=> 3-Oxoadipyl-CoA + NADH + H+ (R06941, EC 1.1.1.35). Catalysed by 3-hydroxyacyl-CoA dehydrogenase / enoyl-CoA hydratase / 3-hydroxybutyryl-CoA epimerase: GH975_06645; 3-hydroxyacyl-CoA dehydrogenase / enoyl-CoA hydratase / 3-hydroxybutyryl-CoA epimerase / enoyl-CoA isomerase: fadB.
* Coproporphyrin III <=> Fe-coproporphyrin III. Fe-coproporphyrin III + 2 H+ <=> Coproporphyrin III + Fe2+ (R11329, EC 4.99.1.9). Catalysed by protoporphyrin/coproporphyrin ferrochelatase: GH975_10780.
* L-Leucine <=> 4-Methyl-2-oxopentanoate. L-Leucine + 2-Oxoglutarate <=> 4-Methyl-2-oxopentanoate + L-Glutamate (R01090, EC 2.6.1.42). Catalysed by branched-chain amino acid aminotransferase: GH975_00405.
* D-Mannose 6-phosphate <=> D-Mannose 1-phosphate (R01818, EC 5.4.2.8). Catalysed by phosphomannomutase / phosphoglucomutase: GH975_01000.
* Oxaloacetate <=> L-Aspartate. L-Aspartate + 2-Oxoglutarate <=> Oxaloacetate + L-Glutamate (R00355, EC 2.6.1.1). Catalysed by aspartate aminotransferase: GH975_02230.
* Anthraniloyl-CoA <=> 2-Methylquinolin-4-ol. Anthraniloyl-CoA + 2 Malonyl-CoA <=> 2-Methylquinolin-4-ol + 3 CO2 + 3 CoA (R12049, EC 2.3.1.-). Catalysed by acyl carrier protein: acpP (GH975_04330).
* Indoleglycerol phosphate <=> Indole. Indoleglycerol phosphate <=> Indole + D-Glyceraldehyde 3-phosphate (R02340, EC 4.2.1.20). Catalysed by tryptophan synthase alpha chain: GH975_03805; tryptophan synthase beta chain: trpB.
* Acetate <=> Acetyl-CoA. ATP + Acetate + CoA <=> AMP + Diphosphate + Acetyl-CoA (R00235, EC 6.2.1.1). Catalysed by acetyl-CoA synthetase: acs (GH975_04100).
* 5,10-Methylenetetrahydrofolate <=> 5-Methyltetrahydrofolate. 5-Methyltetrahydrofolate + NAD+ <=> 5,10-Methylenetetrahydrofolate + NADH + H+ (R07168, EC 1.5.1.54). Catalysed by methylenetetrahydrofolate reductase (NADH): metF (GH975_08910).
* 2-Dehydro-3-deoxy-D-gluconate <=> 2-Dehydro-3-deoxy-6-phospho-D-gluconate. ATP + 2-Dehydro-3-deoxy-D-gluconate <=> ADP + 2-Dehydro-3-deoxy-6-phospho-D-gluconate (R01541, EC 2.7.1.45). Catalysed by 2-dehydro-3-deoxygluconokinase: GH975_02630, GH975_03455.
* Thiamin monophosphate <=> Thiamine. Thiamin monophosphate + H2O <=> Thiamine + Orthophosphate (R02135, EC 3.1.3.100). Catalysed by ribosome biogenesis GTPase / thiamine phosphate phosphatase: rsgA (GH975_01790).
* Thiamine <=> Thiamin diphosphate. ATP + Thiamine <=> AMP + Thiamin diphosphate (R00619, EC 2.7.6.2). Catalysed by thiamine pyrophosphokinase: GH975_08995.
* 2-trans,6-trans-Farnesal <=> Farnesoic acid. 2-trans,6-trans-Farnesal + NAD+ + H2O <=> Farnesoic acid + NADH + H+ (R08146, EC 1.2.1.3). Catalysed by aldehyde dehydrogenase (NAD+): GH975_07460.
* Maleic acid <=> Fumarate (R01087, EC 5.2.1.1). Catalysed by maleate isomerase: GH975_01205.
* L-Threonine <=> 2-Oxobutanoate. L-Threonine <=> 2-Oxobutanoate + Ammonia (R00996, EC 4.3.1.19). Catalysed by threonine dehydratase: ilvA.
* 7,8-Dihydroneopterin 3'-triphosphate <=> 6-Pyruvoyltetrahydropterin. 7,8-Dihydroneopterin 3'-triphosphate <=> 6-Pyruvoyltetrahydropterin + Triphosphate (R04286, EC 4.2.3.12). Catalysed by 6-pyruvoyltetrahydropterin/6-carboxytetrahydropterin synthase: GH975_09325.
* L-Serine <=> O-Acetyl-L-serine. L-Serine + Acetyl-CoA <=> O-Acetyl-L-serine + CoA (R00586, EC 2.3.1.30). Catalysed by serine O-acetyltransferase: cysE (GH975_03670).
* Ammonia <=> L-Glutamine. ATP + L-Glutamate + Ammonia <=> ADP + Orthophosphate + L-Glutamine (R00253, EC 6.3.1.2). Catalysed by glutamine synthetase: GH975_11835.
* (2R)-3-Sulfolactate <=> 3-Sulfopyruvate. (2R)-3-Sulfolactate + NAD+ <=> 3-Sulfopyruvate + NADH + H+ (R07136, EC 1.1.1.37). Catalysed by malate dehydrogenase: GH975_09120.
* L-Tyrosine <=> 3-(4-Hydroxyphenyl)pyruvate. L-Tyrosine + 2-Oxoglutarate <=> 3-(4-Hydroxyphenyl)pyruvate + L-Glutamate (R00734, EC 2.6.1.1, 2.6.1.9). Catalysed by aspartate aminotransferase: GH975_02230; histidinol-phosphate aminotransferase: GH975_10470.
* 3-Oxopropanoate <=> Acetyl-CoA. 3-Oxopropanoate + CoA + NAD+ <=> Acetyl-CoA + CO2 + NADH + H+ (R00705, EC 1.2.1.18, 1.2.1.27). Catalysed by malonate-semialdehyde dehydrogenase (acetylating) / methylmalonate-semialdehyde dehydrogenase: mmsA (GH975_09985).
* 3-Oxopropanoate <=> Acetyl-CoA. 3-Oxopropanoate + CoA + NADP+ <=> Acetyl-CoA + CO2 + NADPH + H+ (R00706, EC 1.2.1.18). Catalysed by malonate-semialdehyde dehydrogenase (acetylating) / methylmalonate-semialdehyde dehydrogenase: mmsA.
* 1-Dephospho-KDO2-lipid A <=> 1-PEtN-KDO2-lipid A. Phosphatidylethanolamine + 1-Dephospho-KDO2-lipid A <=> Diacylglycerol + 1-PEtN-KDO2-lipid A (R12202, EC 2.7.8.43). Catalysed by lipid A ethanolaminephosphotransferase: GH975_08775.
* 3-Aminopropanal <=> beta-Alanine. 3-Aminopropanal + NAD+ + H2O <=> beta-Alanine + NADH + H+ (R00904, EC 1.2.1.3). Catalysed by aldehyde dehydrogenase (NAD+): GH975_07460.
* 8-Amino-7-(carboxyamino)nonanoate <=> Dethiobiotin. 8-Amino-7-(carboxyamino)nonanoate + ATP <=> Dethiobiotin + ADP + Orthophosphate (R12934, EC 6.3.3.3). Catalysed by dethiobiotin synthetase: bioD.
* CDP-4-dehydro-6-deoxy-D-glucose <=> CDP-4-dehydro-3,6-dideoxy-D-glucose. CDP-4-dehydro-3,6-dideoxy-D-glucose + NAD+ + H2O <=> CDP-4-dehydro-6-deoxy-D-glucose + NADH + H+ (R03391, EC 1.17.1.1). Catalysed by CDP-4-dehydro-6-deoxyglucose reductase, E3: GH975_09320.
* CDP-4-dehydro-6-deoxy-D-glucose <=> CDP-4-dehydro-3,6-dideoxy-D-glucose. CDP-4-dehydro-3,6-dideoxy-D-glucose + NADP+ + H2O <=> CDP-4-dehydro-6-deoxy-D-glucose + NADPH + H+ (R03392, EC 1.17.1.1). Catalysed by CDP-4-dehydro-6-deoxyglucose reductase, E3: GH975_09320.
* 1D-myo-Inositol 3-phosphate <=> myo-Inositol. 1D-myo-Inositol 3-phosphate + H2O <=> myo-Inositol + Orthophosphate (R01187, EC 3.1.3.25). Catalysed by myo-inositol-1(or 4)-monophosphatase: GH975_03655, GH975_08090.
* N4-Acetylaminobutanal <=> 4-Acetamidobutanoate. N4-Acetylaminobutanal + NAD+ + H2O <=> 4-Acetamidobutanoate + NADH + H+ (R05050, EC 1.2.1.3). Catalysed by aldehyde dehydrogenase (NAD+): GH975_07460.
* (S)-Malate <=> Pyruvate + CO2. (S)-Malate + NADP+ <=> Pyruvate + CO2 + NADPH + H+ (R00216, EC 1.1.1.40). Catalysed by malate dehydrogenase (oxaloacetate-decarboxylating)(NADP+): GH975_01585, GH975_09410.
* Dihydrolipoylprotein <=> Lipoylprotein. Dihydrolipoylprotein + NAD+ <=> Lipoylprotein + NADH + H+ (R03815, EC 1.8.1.4). Catalysed by dihydrolipoyl dehydrogenase: lpdA.
* sn-Glycerol 3-phosphate <=> 1-Acyl-sn-glycerol 3-phosphate. sn-Glycerol 3-phosphate + Acyl-CoA <=> 1-Acyl-sn-glycerol 3-phosphate + CoA (R00851, EC 2.3.1.15). Catalysed by glycerol-3-phosphate O-acyltransferase: GH975_04015.
* 2,5-Dioxopentanoate <=> 2-Oxoglutarate. 2,5-Dioxopentanoate + NADP+ + H2O <=> 2-Oxoglutarate + NADPH + H+ (R00264, EC 1.2.1.26, 1.2.1.3). Catalysed by aldehyde dehydrogenase (NAD+): GH975_07460; 2,5-dioxopentanoate dehydrogenase: GH975_07785.
* (S)-1-Pyrroline-5-carboxylate <=> L-Proline. L-Proline + NAD+ <=> (S)-1-Pyrroline-5-carboxylate + NADH + H+ (R01248, EC 1.5.1.2). Catalysed by pyrroline-5-carboxylate reductase: GH975_01110.
* 1,6-Anhydro-N-acetyl-beta-muramate <=> N-Acetylmuramic acid 6-phosphate. ATP + 1,6-Anhydro-N-acetyl-beta-muramate + H2O <=> ADP + N-Acetylmuramic acid 6-phosphate (R12755, EC 2.7.1.170). Catalysed by anhydro-N-acetylmuramic acid kinase: GH975_11115.
* Prephenate <=> Phenylpyruvate. Prephenate <=> Phenylpyruvate + H2O + CO2 (R01373, EC 4.2.1.51). Catalysed by chorismate mutase / prephenate dehydratase: pheA.
* Phenylpyruvate <=> L-Phenylalanine. L-Phenylalanine + 2-Oxoglutarate <=> Phenylpyruvate + L-Glutamate (R00694, EC 2.6.1.1, 2.6.1.9). Catalysed by aspartate aminotransferase: GH975_02230; histidinol-phosphate aminotransferase: GH975_10470.
* Prephenate <=> 3-(4-Hydroxyphenyl)pyruvate. Prephenate + NAD+ <=> 3-(4-Hydroxyphenyl)pyruvate + CO2 + NADH + H+ (R01728, EC 1.3.1.12). Catalysed by cyclohexadieny/prephenate dehydrogenase / 3-phosphoshikimate 1-carboxyvinyltransferase: GH975_05485.
* Succinate semialdehyde <=> Succinate. Succinate semialdehyde + NAD+ + H2O <=> Succinate + NADH + H+ (R00713, EC 1.2.1.16). Catalysed by succinate-semialdehyde dehydrogenase / glutarate-semialdehyde dehydrogenase: GH975_00040.
* Succinate semialdehyde <=> Succinate. Succinate semialdehyde + NADP+ + H2O <=> Succinate + NADPH + H+ (R00714, EC 1.2.1.16, 1.2.1.79). Catalysed by succinate-semialdehyde dehydrogenase / glutarate-semialdehyde dehydrogenase: GH975_00040.
* L-Arogenate <=> L-Phenylalanine. L-Arogenate <=> L-Phenylalanine + H2O + CO2 (R00691, EC 4.2.1.51). Catalysed by chorismate mutase / prephenate dehydratase: pheA.
* 6-Dehydro-D-glucose <=> D-Glucose. D-Glucose + NADP+ <=> 6-Dehydro-D-glucose + NADPH + H+ (R12997, EC 1.1.1.432). Catalysed by 6-dehydroglucose reductase: GH975_01250.
* D-Glucose 1-phosphate <=> D-Glucose 6-phosphate (R08639, EC 5.4.2.2). Catalysed by phosphomannomutase / phosphoglucomutase: GH975_01000.
* Hexadecanoic acid <=> Palmitoyl-CoA. ATP + Hexadecanoic acid + CoA <=> AMP + Palmitoyl-CoA + Diphosphate (R01280, EC 6.2.1.3). Catalysed by long-chain-fatty-acid---CoA ligase: GH975_08220.
* D-Ribose 5-phosphate <=> 5-Phospho-alpha-D-ribose 1-diphosphate. ATP + D-Ribose 5-phosphate <=> AMP + 5-Phospho-alpha-D-ribose 1-diphosphate (R01049, EC 2.7.6.1). Catalysed by ribose-phosphate pyrophosphokinase: prs (GH975_10685).
* Thiosulfate <=> Sulfate. Thiosulfate + 5 H2O + 8 Ferricytochrome c <=> 2 Sulfate + 8 Ferrocytochrome c + 10 H+ (R10151). Catalysed by L-cysteine S-thiosulfotransferase: soxA (GH975_09710); L-cysteine S-thiosulfotransferase: soxX (GH975_09725); S-sulfosulfanyl-L-cysteine sulfohydrolase: soxB (GH975_09700); sulfane dehydrogenase subunit SoxC: soxC (GH975_09735); sulfur-oxidizing protein SoxY: soxY (GH975_09720); sulfur-oxidizing protein SoxZ: soxZ (GH975_09715); S-disulfanyl-L-cysteine oxidoreductase SoxD: GH975_09730.
* 2-Oxoadipate <=> Glutaryl-CoA. 2-Oxoadipate + CoA + NAD+ <=> Glutaryl-CoA + CO2 + NADH + H+ (R01933, EC 1.2.1.-). Catalysed by dihydrolipoyl dehydrogenase: lpdA; 2-oxoglutarate dehydrogenase E2 component (dihydrolipoamide succinyltransferase): odhB.
* Malonyl-[acyl-carrier protein] + Hexadecanoyl-[acp] <=> 3-Oxostearoyl-[acp]. Hexadecanoyl-[acp] + Malonyl-[acyl-carrier protein] <=> 3-Oxostearoyl-[acp] + Acyl-carrier protein + CO2 (R07762, EC 2.3.1.179, 2.3.1.41). Catalysed by 3-oxoacyl-[acyl-carrier-protein] synthase I: fabB; 3-oxoacyl-[acyl-carrier-protein] synthase II: fabF.
* 3-Oxostearoyl-[acp] <=> (3R)-3-Hydroxyoctadecanoyl-[acyl-carrier protein]. 3-Oxostearoyl-[acp] + NADPH + H+ <=> (3R)-3-Hydroxyoctadecanoyl-[acyl-carrier protein] + NADP+ (R07763, EC 1.1.1.100). Catalysed by 3-oxoacyl-[acyl-carrier protein] reductase: GH975_02845, fabG, GH975_05535.
* (3R)-3-Hydroxyoctadecanoyl-[acyl-carrier protein] <=> (2E)-Octadecenoyl-[acp]. (3R)-3-Hydroxyoctadecanoyl-[acyl-carrier protein] <=> (2E)-Octadecenoyl-[acp] + H2O (R07764, EC 2.3.1.-, 4.2.1.-). Catalysed by 3-hydroxyacyl-[acyl-carrier-protein] dehydratase: fabZ.
* (2E)-Octadecenoyl-[acp] <=> Octadecanoyl-[acyl-carrier protein]. (2E)-Octadecenoyl-[acp] + NADH + H+ <=> Octadecanoyl-[acyl-carrier protein] + NAD+ (R07765, EC 1.3.1.9). Catalysed by enoyl-[acyl-carrier protein] reductase I: fabI, GH975_06780.
* Retinol <=> Retinal. Retinol + NAD+ <=> Retinal + NADH + H+ (R02124, EC 1.1.1.1). Catalysed by S-(hydroxymethyl)glutathione dehydrogenase / alcohol dehydrogenase: GH975_07405.
* CoA <=> Acyl-carrier protein. CoA + Apo-[acyl-carrier protein] <=> Adenosine 3',5'-bisphosphate + Acyl-carrier protein (R01625, EC 2.7.8.7). Catalysed by holo-[acyl-carrier protein] synthase: acpS (GH975_09155).
* Pantetheine 4'-phosphate <=> Dephospho-CoA. Dephospho-CoA + H2O <=> Pantetheine 4'-phosphate + AMP (R03036, EC 3.6.1.9). Catalysed by nucleoside triphosphate diphosphatase: mazG (GH975_07115).
* Acetyl-CoA <=> Malonyl-CoA. Malonyl-CoA <=> Acetyl-CoA + CO2 (R00233, EC 4.1.1.9). Catalysed by malonyl-CoA decarboxylase: GH975_01210.
* Acetoacetyl-CoA <=> Acetoacetate. ATP + Acetoacetate + CoA <=> AMP + Diphosphate + Acetoacetyl-CoA (R01357, EC 6.2.1.16). Catalysed by acetoacetyl-CoA synthetase: GH975_07350.
* (S)-3-Hydroxybutanoyl-CoA <=> (R)-3-Hydroxybutanoyl-CoA (R03276, EC 5.1.2.3). Catalysed by 3-hydroxyacyl-CoA dehydrogenase / enoyl-CoA hydratase / 3-hydroxybutyryl-CoA epimerase: GH975_06645; 3-hydroxyacyl-CoA dehydrogenase / enoyl-CoA hydratase / 3-hydroxybutyryl-CoA epimerase / enoyl-CoA isomerase: fadB.
* (R)-3-Hydroxybutanoyl-CoA <=> Poly-beta-hydroxybutyrate. n (R)-3-Hydroxybutanoyl-CoA <=> Poly-beta-hydroxybutyrate + n CoA (R04254, EC 2.3.1.304). Catalysed by poly[(R)-3-hydroxyalkanoate] polymerase subunit PhaC: phaC (GH975_07340), GH975_09595.
* Poly-beta-hydroxybutyrate <=> (R)-3-((R)-3-Hydroxybutanoyloxy)butanoate. Poly-beta-hydroxybutyrate + H2O <=> Poly[(R)-3-hydroxybutanoate]x + (R)-3-((R)-3-Hydroxybutanoyloxy)butanoate (R05118, EC 3.1.1.75). Catalysed by poly(3-hydroxybutyrate) depolymerase: phaZ (GH975_07345).
* Propanoyl-CoA <=> Propanoyl phosphate. Propanoyl-CoA + Orthophosphate <=> Propanoyl phosphate + CoA (R00921, EC 2.3.1.8). Catalysed by phosphate acetyltransferase: GH975_03155.
* Methylmalonate <=> (R)-Methylmalonyl-CoA. Methylmalonate + CoA + ATP <=> (R)-Methylmalonyl-CoA + AMP + Diphosphate (R03383, EC 6.2.1.-). Catalysed by malonyl-CoA/methylmalonyl-CoA synthetase: GH975_01215.
* 2,5-Dichloro-4-oxohex-2-enedioate <=> 2,5-Dichloro-carboxymethylenebut-2-en-4-olide. 2,5-Dichloro-carboxymethylenebut-2-en-4-olide + H2O <=> 2,5-Dichloro-4-oxohex-2-enedioate (R06835, EC 3.1.1.45). Catalysed by carboxymethylenebutenolidase: GH975_04775.
* L-Glutamate <=> L-Glutamine. L-Glutamine + H2O <=> L-Glutamate + Ammonia (R00256, EC 6.3.5.5). Catalysed by carbamoyl-phosphate synthase large subunit: carB; carbamoyl-phosphate synthase small subunit: carA.
* L-Glutamate <=> D-Glutamate (R00260, EC 5.1.1.3). Catalysed by glutamate racemase: GH975_04785.
* 2-Oxoglutarate <=> L-Glutamate. 2 L-Glutamate + NADP+ <=> L-Glutamine + 2-Oxoglutarate + NADPH + H+ (R00114, EC 1.4.1.13). Catalysed by glutamate synthase (NADPH) large chain: gltB; glutamate synthase (NADPH) small chain: GH975_01635.
* L-Glutamate <=> (S)-1-Pyrroline-5-carboxylate. (S)-1-Pyrroline-5-carboxylate + NAD+ + 2 H2O <=> L-Glutamate + NADH + H+ (R00707, EC 1.2.1.88). Catalysed by RHH-type transcriptional regulator, proline utilization regulon repressor / proline dehydrogenase / delta 1-pyrroline-5-carboxylate dehydrogenase: GH975_11950.
* 2-Oxoglutarate <=> L-Glutamate. L-Glutamate + NAD+ + H2O <=> 2-Oxoglutarate + Ammonia + NADH + H+ (R00243, EC 1.4.1.2). Catalysed by glutamate dehydrogenase: GH975_06985.
* Glyoxylate <=> 2-Hydroxy-3-oxopropanoate. 2 Glyoxylate <=> 2-Hydroxy-3-oxopropanoate + CO2 (R00013, EC 4.1.1.47). Catalysed by tartronate-semialdehyde synthase: gcl (GH975_02360).
* Glyoxylate <=> Glycolate. Glycolate + NADP+ <=> Glyoxylate + NADPH + H+ (R00465, EC 1.1.1.79). Catalysed by glyoxylate/hydroxypyruvate reductase: GH975_06720.
* (4R)-4-Hydroxy-2-oxoglutarate <=> L-erythro-4-Hydroxyglutamate. L-erythro-4-Hydroxyglutamate + 2-Oxoglutarate <=> (4R)-4-Hydroxy-2-oxoglutarate + L-Glutamate (R05052, EC 2.6.1.1). Catalysed by aspartate aminotransferase: GH975_02230.
* L-erythro-4-Hydroxyglutamate <=> L-1-Pyrroline-3-hydroxy-5-carboxylate. L-1-Pyrroline-3-hydroxy-5-carboxylate + NAD+ + 2 H2O <=> L-erythro-4-Hydroxyglutamate + NADH + H+ (R04444, EC 1.2.1.88). Catalysed by RHH-type transcriptional regulator, proline utilization regulon repressor / proline dehydrogenase / delta 1-pyrroline-5-carboxylate dehydrogenase: GH975_11950.
* L-erythro-4-Hydroxyglutamate <=> L-1-Pyrroline-3-hydroxy-5-carboxylate. L-1-Pyrroline-3-hydroxy-5-carboxylate + NADP+ + 2 H2O <=> L-erythro-4-Hydroxyglutamate + NADPH + H+ (R04445, EC 1.2.1.88). Catalysed by RHH-type transcriptional regulator, proline utilization regulon repressor / proline dehydrogenase / delta 1-pyrroline-5-carboxylate dehydrogenase: GH975_11950.
* L-erythro-4-Hydroxyglutamate <=> L-4-Hydroxyglutamate semialdehyde. L-erythro-4-Hydroxyglutamate + NADH + H+ <=> L-4-Hydroxyglutamate semialdehyde + NAD+ + H2O (R05051, EC 1.2.1.88). Catalysed by RHH-type transcriptional regulator, proline utilization regulon repressor / proline dehydrogenase / delta 1-pyrroline-5-carboxylate dehydrogenase: GH975_11950.
* Glyoxylate <=> Glycolate. Glycolate + Acceptor <=> Glyoxylate + Reduced acceptor (R00476, EC 1.1.99.14). Catalysed by glycolate dehydrogenase FAD-linked subunit: GH975_05965, GH975_08970; glycolate dehydrogenase FAD-binding subunit: glcE; glycolate dehydrogenase iron-sulfur subunit: glcF.
* Hydroxypyruvate <=> 2-Hydroxy-3-oxopropanoate (R01394, EC 5.3.1.22). Catalysed by hydroxypyruvate isomerase: hyi (GH975_02365).
* L-Aspartate <=> D-Aspartate (R00491, EC 5.1.1.13). Catalysed by aspartate racemase: GH975_11655.
* Acetate <=> Acetyl adenylate. ATP + Acetate <=> Diphosphate + Acetyl adenylate (R00316, EC 6.2.1.1). Catalysed by acetyl-CoA synthetase: acs.
* Acetyl adenylate <=> Acetyl-CoA. Acetyl adenylate + CoA <=> AMP + Acetyl-CoA (R00236, EC 6.2.1.1). Catalysed by acetyl-CoA synthetase: acs.
* Acetaldehyde <=> Acetate. Acetaldehyde + NAD+ + H2O <=> Acetate + NADH + H+ (R00710, EC 1.2.1.3). Catalysed by aldehyde dehydrogenase (NAD+): GH975_07460.
* Acetaldehyde <=> Acetate. Acetaldehyde + NADP+ + H2O <=> Acetate + NADPH + H+ (R00711, EC 1.2.1.-). Catalysed by aldehyde dehydrogenase: GH975_07665.
* Pyruvate <=> Acetyl-CoA. Pyruvate + CoA + NAD+ <=> Acetyl-CoA + CO2 + NADH + H+ (R00209, EC 1.2.1.104). Catalysed by pyruvate dehydrogenase E1 component: aceE (GH975_02825); dihydrolipoyl dehydrogenase: lpdA; pyruvate dehydrogenase E2 component (dihydrolipoyllysine-residue acetyltransferase): aceF (GH975_02830).
* Pyruvate <=> L-Cysteine. L-Cysteine + H2O <=> Hydrogen sulfide + Pyruvate + Ammonia (R00782, EC 4.4.1.13). Catalysed by cysteine-S-conjugate beta-lyase: GH975_03385.
* L-Cystine <=> Thiocysteine. L-Cystine + H2O <=> Pyruvate + Ammonia + Thiocysteine (R02408, EC 4.4.1.13). Catalysed by cysteine-S-conjugate beta-lyase: GH975_03385.
* L-Cysteate <=> 3-Sulfopyruvate. L-Cysteate + 2-Oxoglutarate <=> 3-Sulfopyruvate + L-Glutamate (R02433, EC 2.6.1.1). Catalysed by aspartate aminotransferase: GH975_02230.
* D-Alanine <=> D-Alanyl-D-alanine. ATP + 2 D-Alanine <=> ADP + Orthophosphate + D-Alanyl-D-alanine (R01150, EC 6.3.2.4). Catalysed by D-alanine-D-alanine ligase: GH975_10320.
* Pyruvate <=> Mercaptopyruvate. Mercaptopyruvate + Thioredoxin <=> Hydrogen sulfide + Pyruvate + Thioredoxin disulfide (R03105, EC 2.8.1.2). Catalysed by thiosulfate/3-mercaptopyruvate sulfurtransferase: GH975_03240.
* 3-Sulfinylpyruvate <=> 3-Sulfino-L-alanine. 3-Sulfino-L-alanine + 2-Oxoglutarate <=> 3-Sulfinylpyruvate + L-Glutamate (R02619, EC 2.6.1.1). Catalysed by aspartate aminotransferase: GH975_02230.
* L-Cysteine + [Enzyme]-cysteine <=> [Enzyme]-S-sulfanylcysteine. [Enzyme]-cysteine + L-Cysteine <=> [Enzyme]-S-sulfanylcysteine + L-Alanine (R07460, EC 2.8.1.7). Catalysed by cysteine desulfurase: GH975_03680.
* Mercaptopyruvate <=> L-Cysteine. L-Cysteine + 2-Oxoglutarate <=> Mercaptopyruvate + Glutamate (R00896, EC 2.6.1.1). Catalysed by aspartate aminotransferase: GH975_02230.
* Methylglyoxal <=> Hydroxyacetone. Methylglyoxal + NADPH + H+ <=> Hydroxyacetone + NADP+ (R02528, EC 1.1.1.-). Catalysed by NADP-dependent alcohol dehydrogenase: GH975_03225.
* Phosphoenolpyruvate <=> Pyruvate. Nucleoside triphosphate + Pyruvate <=> NDP + Phosphoenolpyruvate (R02320, EC 2.7.1.40). Catalysed by pyruvate kinase: pyk.
* Oxaloacetate <=> L-Aspartate. L-Aspartate + H2O + Oxygen <=> Oxaloacetate + Ammonia + Hydrogen peroxide (R00357, EC 1.4.3.16). Catalysed by L-aspartate oxidase: nadB.
* 2-Oxoglutarate <=> Succinyl-CoA. 2-Oxoglutarate + CoA + NAD+ <=> Succinyl-CoA + CO2 + NADH + H+ (R08549, EC 1.2.1.105). Catalysed by 2-oxoglutarate dehydrogenase E1 component: GH975_08130; dihydrolipoyl dehydrogenase: lpdA; 2-oxoglutarate dehydrogenase E2 component (dihydrolipoamide succinyltransferase): odhB.
* 5'-Methylthioadenosine <=> 5'-S-Methyl-5'-thioinosine. 5'-Methylthioadenosine + H2O <=> 5'-S-Methyl-5'-thioinosine + Ammonia (R09660, EC 3.5.4.31). Catalysed by 5-methylthioadenosine/S-adenosylhomocysteine deaminase: GH975_05465.
* 2-Methylprop-2-enoyl-CoA <=> (S)-3-Hydroxyisobutyryl-CoA. 2-Methylprop-2-enoyl-CoA + H2O <=> (S)-3-Hydroxyisobutyryl-CoA (R04224, EC 4.2.1.17). Catalysed by 3-hydroxyacyl-CoA dehydrogenase / enoyl-CoA hydratase / 3-hydroxybutyryl-CoA epimerase: GH975_06645; 3-hydroxyacyl-CoA dehydrogenase / enoyl-CoA hydratase / 3-hydroxybutyryl-CoA epimerase / enoyl-CoA isomerase: fadB.
* (S)-3-Hydroxyisobutyrate <=> (S)-Methylmalonate semialdehyde. (S)-3-Hydroxyisobutyrate + NAD+ <=> (S)-Methylmalonate semialdehyde + NADH + H+ (R05066, EC 1.1.1.31). Catalysed by 3-hydroxyisobutyrate dehydrogenase: GH975_07420.
* (S)-Methylmalonate semialdehyde <=> Propanoyl-CoA. (S)-Methylmalonate semialdehyde + CoA + NAD+ <=> Propanoyl-CoA + CO2 + NADH + H+ (R00935, EC 1.2.1.27). Catalysed by malonate-semialdehyde dehydrogenase (acetylating) / methylmalonate-semialdehyde dehydrogenase: mmsA.
* (S)-Methylmalonate semialdehyde <=> Methylmalonate. (S)-Methylmalonate semialdehyde + NAD+ + H2O <=> Methylmalonate + NADH + H+ (R03869, EC 1.2.1.3). Catalysed by aldehyde dehydrogenase (NAD+): GH975_07460.
* D-Phenylalanine <=> Phenylpyruvate. D-Phenylalanine + H2O + Quinone <=> Phenylpyruvate + Ammonia + Hydroquinone (R01374, EC 1.4.5.1). Catalysed by D-amino-acid dehydrogenase: GH975_05745, GH975_11605.
* 3-Fumarylpyruvate <=> Fumarate + Pyruvate. 3-Fumarylpyruvate + H2O <=> Fumarate + Pyruvate (R01085, EC 3.7.1.20). Catalysed by fumarylpyruvate hydrolase: GH975_09315.
* Mandelonitrile <=> Prunasin. Prunasin + H2O <=> Mandelonitrile + D-Glucose (R02558, EC 3.2.1.21). Catalysed by beta-glucosidase: GH975_04060.
* Prunasin <=> Amygdalin. Prunasin + D-Glucose <=> Amygdalin + H2O (R02985, EC 3.2.1.21). Catalysed by beta-glucosidase: GH975_04060.
* Quercetin <=> Isoquercitrin. Isoquercitrin + H2O <=> Quercetin + beta-D-Glucose (R13065, EC 3.2.1.21). Catalysed by beta-glucosidase: GH975_04060.
* Itaconate <=> Itaconyl-CoA. ATP + Itaconate + CoA <=> ADP + Orthophosphate + Itaconyl-CoA (R02404, EC 6.2.1.5). Catalysed by succinyl-CoA synthetase alpha subunit: sucD; succinyl-CoA synthetase beta subunit: sucC.
* Glycerone phosphate <=> Methylglyoxal. Glycerone phosphate <=> Methylglyoxal + Orthophosphate (R01016, EC 4.2.3.3). Catalysed by methylglyoxal synthase: GH975_04655.
* D-Fructose 6-phosphate <=> D-Fructose 1,6-bisphosphate. Diphosphate + D-Fructose 6-phosphate <=> Orthophosphate + D-Fructose 1,6-bisphosphate (R00764, EC 2.7.1.90). Catalysed by ATP-dependent phosphofructokinase / diphosphate-dependent phosphofructokinase: GH975_10920.
